Carotenoid biosynthesis - Magnetospirillum gryphiswaldense MSR-1 v2
KEGG pathway mgy00906
Organism: Magnetospirillum gryphiswaldense MSR-1 v2 (Prokaryotes > Bacteria > Alphaproteobacteria > Magnetospirillum)
Projected from a reference pathway through KEGG orthologs, so not all of it need apply to this organism.
Only part of this genome's gene assignments is listed here.
Class: Metabolism > Metabolism of terpenoids and polyketides

## Reactions
Geranylgeranyl diphosphate => Prephytoene diphosphate. 2 Geranylgeranyl diphosphate <=> Diphosphate + Prephytoene diphosphate (R02065, EC 2.5.1.32). Catalysed by 15-cis-phytoene synthase: MGMSRv2__1217.
Prephytoene diphosphate => 15-cis-Phytoene. Prephytoene diphosphate <=> Diphosphate + 15-cis-Phytoene (R04218, EC 2.5.1.32). Catalysed by 15-cis-phytoene synthase: MGMSRv2__1217.
Prephytoene diphosphate => 15-cis-Phytoene. Prephytoene diphosphate <=> all-trans-Phytoene + Diphosphate (R07270, EC 2.5.1.32). Catalysed by 15-cis-phytoene synthase: MGMSRv2__1217.
